Folate biosynthesis in Bacteroides stercoris
Subsystem of 46506.0 (lanl/friendlyNets), a genome-scale metabolic model of Bacteroides stercoris. It holds 14 reactions and 15 genes.
The model file names no subsystems; reactions are grouped by the subsystem or pathway that their identifiers have in BiGG, VMH, KEGG or MetaCyc, so a group may be only a fragment of its pathway.

1. chorismate:L-glutamine aminotransferase, EC 2.6.1.85
   L-Glutamine + Chorismate <-> L-Glutamate + ADC  (cytosol)
   Genes: UBE39891.1 or UBE41972.1

2. 7,8-dihydropteroate:L-glutamate ligase (ADP-forming), EC 6.3.2.12, 6.3.2.17
   ATP + L-Glutamate + Dihydropteroate -> ADP + Phosphate + H+ + Dihydrofolate  (cytosol)
   Genes: UBE42118.1 and UBE42118.1

3. Tetrahydrofolate:L-glutamate gamma-ligase (ADP-forming), EC 6.3.2.17
   ATP + L-Glutamate + Tetrahydrofolate -> THF-L-glutamate + ADP + Phosphate + H+  (cytosol)
   Genes: UBE42118.1

4. 4-amino-4-deoxychorismate pyruvate-lyase, EC 4.1.3.38
   ADC -> Pyruvate + H+ + ABEE  (cytosol)
   Genes: UBE39892.1

5. 2-amino-4-hydroxy-6-hydroxymethyl-7,8-dihydropteridine-diphosphate:4-aminobenzoate 2-amino-4-hydroxydihydropteridine-6-methenyltransferase, EC 2.5.1.15
   ABEE + 2-Amino-4-hydroxy-6-hydroxymethyl-7-8-dihydropteridinediphosphate -> PPi + H+ + Dihydropteroate  (cytosol)
   Genes: UBE40528.1 or UBE41739.1 or UBE42898.1

6. 2-amino-4-hydroxy-6-hydroxymethyl-7,8-dihydropteridine:4-aminobenzoate 2-amino-4-hydroxydihydropteridine-6-methenyltransferase, EC 2.5.1.15
   ABEE + 6-hydroxymethyl dihydropterin <-> H2O + Dihydropteroate  (cytosol)
   Genes: UBE40528.1 or UBE41739.1 or UBE42898.1

7. GTP 8,9-hydrolase, EC 3.5.4.16
   H2O + GTP -> Formamidopyrimidine nucleoside triphosphate  (cytosol)
   Genes: UBE40936.1

8. formamidopyrimidine nucleoside triphosphate amidohydrolase, EC 3.5.4.16
   Formamidopyrimidine nucleoside triphosphate + H2O <-> 2,5-Diaminopyrimidine nucleoside triphosphate + Formate + H+  (cytosol)
   Genes: UBE40936.1

9. 2,5-Diaminopyrimidine nucleoside triphosphate mutase, EC 3.5.4.16
   2,5-Diaminopyrimidine nucleoside triphosphate <-> 2,5-Diamino-6-(5'-triphosphoryl-3',4'-trihydroxy-2'-oxopentyl)- amino-4-oxopyrimidine  (cytosol)
   Genes: UBE40936.1

10. 2-Amino-4-hydroxy-6-(erythro-1,2,3-trihydroxypropyl) dihydropteridine triphosphate hydrolase, EC 3.5.4.16
   2,5-Diamino-6-(5'-triphosphoryl-3',4'-trihydroxy-2'-oxopentyl)- amino-4-oxopyrimidine -> 7,8-Dihydroneopterin 3'-triphosphate + H2O  (cytosol)
   Genes: UBE40936.1 or UBE41871.1

11. 2-Amino-4-hydroxy-6-(erythro-1,2,3-trihydroxypropyl) dihydropteridine triphosphate phosphohydrolase (alkaline optimum), EC 3.1.3.1
   3 H2O + 7,8-Dihydroneopterin 3'-triphosphate -> 3 Phosphate + 3 H+ + Dihydroneopterin  (cytosol)
   Genes: UBE41105.1 or UBE40538.1 or UBE40265.1 or UBE40951.1

12. 2-amino-4-hydroxy-6-(D-erythro-1,2,3-trihydroxypropyl)-7,8-dihydropteridine glycolaldehyde-lyase, EC 4.1.2.25
   Dihydroneopterin <-> Glycolaldehyde + 6-hydroxymethyl dihydropterin  (cytosol)
   Genes: UBE42710.1

13. ATP:2-amino-4-hydroxy-6-hydroxymethyl-7,8-dihydropteridine 6'-pyrophosphotransferase, EC 2.7.6.3
   ATP + 6-hydroxymethyl dihydropterin -> AMP + H+ + 2-Amino-4-hydroxy-6-hydroxymethyl-7-8-dihydropteridinediphosphate  (cytosol)
   Genes: UBE41739.1 or UBE42898.1

14. 7-aminomethyl-7-carbaguanine:NADP+ oxidoreductase, EC 1.7.1.13
   Base Q + 2 NADP <-> 7-Cyano-7-deazaguanine + 2 NADPH + 3 H+  (cytosol)
   Genes: UBE42165.1

Genes: UBE40528.1, UBE41739.1, UBE42898.1, UBE42710.1, UBE40936.1, UBE41871.1, UBE41105.1, UBE40538.1, UBE40265.1, UBE40951.1, UBE39892.1, UBE39891.1, UBE41972.1, UBE42118.1, UBE42165.1